Propanoate metabolism in Streptococcus agalactiae GB00092
Subsystem of AGORA2 Streptococcus agalactiae GB00092, a genome-scale metabolic model of Streptococcus agalactiae GB00092, version 2.01. It holds 9 reactions and 17 genes.

1. 2-Hydroxybutyrate:NAD+ Oxidoreductase (2HBO), EC 1.1.1.27
   2-Hydroxybutyrate + NAD+ ⇌ 2-Oxobutanoate + H+ + NADH  (cytosol)
   Genes: SAG0309_RS116515 or QOR44_RS04470 [WP_000127487.1] or WP_000197060.1 or SAG0309_RS112160

2. 2-Oxobutanoate formate lyase (OBTFL), EC 2.3.1.54
   2-Oxobutanoate + CoA → Formate + Propanoyl-CoA  (cytosol)
   Genes: SAG0309_RS120390 or SAG0309_RS120770

3. Phosphate acetyltransferase (PTA2), EC 2.3.1.8
   phosphate + Propanoyl-CoA → CoA + Propanoyl phosphate  (cytosol)
   Genes: SAG0309_RS121925 or WP_032457461.1

4. Propionate kinase (PPAKr), EC 2.7.2.1
   ADP + Propanoyl phosphate ⇌ ATP + Propionate  (cytosol)
   Genes: WP_000047534.1 or SAG0309_RS118825

5. S 2 Methyl 3 oxopropanoyl CoA pyruvate carboxyltransferase (PYRCT)
   (S)-methylmalonyl-CoA(5-) + Pyruvate ⇌ Oxaloacetate + Propanoyl-CoA  (cytosol)
   Genes: WP_001016473.1 or SAG0309_RS113240

6. Malonyl CoA pyruvate carboxytransferase (MALCOAPYRCT)
   Malonyl-CoA + Pyruvate ⇌ Acetyl-CoA + Oxaloacetate  (cytosol)
   Genes: SAG0309_RS113240 or WP_001016473.1

7. Acetoacetyl Coenzyme A:Acetate Coa-Transferase (AACOAT), EC 6.2.1.16
   Acetoacetate + ATP + CoA → Acetoacetyl-CoA + AMP + Diphosphate  (cytosol)
   Genes: (SAG0309_RS121645 or QOR44_RS02590 [WP_000894050.1]) and unknown gene

8. ATP:branched-chain-fatty-acid 1-phosphotransferase (BFAPT)
   ATP + H+ + Isobutyrate, 2-Methylpropanoate ⇌ 2-Methylpropanoyl phosphate + ADP  (cytosol)
   Genes: QOR44_RS01920 [WP_000869695.1]

9. 3-Oxopropanoate:NADP+ oxidoreductase (decarboxylating, CoA-acetylating) (MMSAD5)
   CoA + 3-oxopropanoate + NADP+ ⇌ H+ + Malonyl-CoA + NADPH  (cytosol)
   Genes: SAG0309_RS113205 or WP_000542446.1

Genes: SAG0309_RS116515, QOR44_RS04470, WP_000197060.1, SAG0309_RS112160, SAG0309_RS121645, QOR44_RS02590, QOR44_RS01920, SAG0309_RS113240, WP_001016473.1, SAG0309_RS113205, WP_000542446.1, SAG0309_RS120390, SAG0309_RS120770, WP_000047534.1, SAG0309_RS118825, SAG0309_RS121925, WP_032457461.1